One subsystem of AGORA2 Escherichia coli p0305293 9, a genome-scale metabolic model of Escherichia coli p0305293 9, version 2.01: 11 reactions and 20 genes.

1. glutamate racemase, EC 5.1.1.3
   D-Glutamate ⇌ L-glutamate  (cytosol)
   Genes: 1116097.3.4083.peg

2. 4-aminobutyrate transaminase, EC 2.6.1.19
   4-Aminobutanoate + 2-Oxoglutarate ⇌ L-glutamate + Succinic semialdehyde  (cytosol)
   Genes: ECP03052939_RS13940 or ECP03052939_RS07215

3. L-Alanine Transaminase, EC 2.6.1.2
   2-Oxoglutarate + L-alanine ⇌ L-glutamate + Pyruvate  (cytosol)
   Genes: 1116097.3.2370.peg

4. Glutamine Synthetase, EC 6.3.1.2
   ATP + L-glutamate + Ammonium → ADP + L-glutamine + H+ + phosphate  (cytosol)
   Genes: 1116097.3.3967_18.peg

5. glutaminase, EC 1.4.1.13, 1.4.7.1, 3.5.1.2, 3.5.1.38, 4.3.3.6, 6.3.4.2, 6.3.5.2, 6.3.5.4, 6.3.5.5
   L-glutamine + H2O → L-glutamate + Ammonium  (cytosol)
   Genes: 1116097.3.1573.peg or 1116097.3.470.peg

6. Glutamate Decarboxylase, EC 4.1.1.15
   L-glutamate + H+ → 4-Aminobutanoate + CO2  (cytosol)
   Genes: ECP03052939_RS18575 or ECP03052939_RS08010 or ECP03052939_RS23610 or ECP03052939_RS08015

7. glutamate dehydrogenase (NADP), EC 1.4.1.4
   L-glutamate + H2O + NADP+ ⇌ 2-Oxoglutarate + H+ + NADPH + Ammonium  (cytosol)
   Genes: 1116097.3.1848_8.peg

8. L-Glutamate:NADP+ oxidoreductase (transaminating), EC 1.4.1.13
   2 L-glutamate + NADP+ ⇌ 2-Oxoglutarate + L-glutamine + H+ + NADPH  (cytosol)
   Genes: ECP03052939_RS17165 and (ECP03052939_RS13830 or ECP03052939_RS17170)

9. glutamate synthase (NADH2), EC 1.4.1.13
   2-Oxoglutarate + L-glutamine + H+ + NADH → 2 L-glutamate + NAD+  (cytosol)
   Genes: 1116097.3.2520_2.peg or 1116097.3.2918_2.peg or 1116097.3.3331_1.peg or 1116097.3.3332_2.peg

10. 1-pyrroline-5-carboxylate dehydrogenase, EC 1.5.1.12
   1-Pyrroline-5-carboxylate + 2 H2O + NAD+ → L-glutamate + H+ + NADH  (cytosol)
   Genes: ECP03052939_RS05265

11. 1-pyrroline-5-carboxylate dehydrogenase, EC 1.5.1.12
   L-Glutamate 5-semialdehyde + H2O + NAD+ → L-glutamate + 2 H+ + NADH  (cytosol)
   Genes: ECP03052939_RS05265

Subsystem: Glutamate metabolism